One subsystem of AGORA2 Enterococcus faecium UAA1433, a genome-scale metabolic model of Enterococcus faecium UAA1433, version 2.01: 7 reactions and 6 genes.

1. DCMP Deaminase, EC 3.5.4.12
   dCMP + H2O + H+ <=> dUMP + Ammonium  (cytosol)
   Genes: UA5_RS14010

2. Deoxycytidine Deaminase, EC 3.5.4.5
   Deoxycytidine + H2O + H+ => Deoxyuridine + Ammonium  (cytosol)
   Genes: UA5_RS00425

3. NAD dependent dihydoorotic acid dehydrogenase
   (S)-dihydroorotate + NAD+ => H+ + NADH + Orotate  (cytosol)
   Genes: 1158554.3.1941_11.peg or 1158554.3.1942_10.peg

4. DUTP Diphosphatase, EC 3.6.1.-, 3.6.1.23, 3.6.1.9
   dUTP + H2O => dUMP + H+ + Diphosphate  (cytosol)
   Genes: UA5_RS08370

5. Cytidine Deaminase, EC 3.5.4.5
   Cytidine + H2O + H+ => Ammonium + Uridine  (cytosol)
   Genes: UA5_RS00425

6. Pyrimidine-Nucleoside Phosphorylase (Uracil), EC 2.4.2.2, 2.4.2.3
   phosphate + Uridine <=> alpha-D-Ribose 1-phosphate + uracil  (cytosol)
   Genes: UA5_RS00415

7. pyrimidine nucleoside phosphorylase cytosine, EC 2.4.2.2
   cytosine + alpha-D-Ribose 1-phosphate <=> Cytidine + phosphate  (cytosol)
   Genes: UA5_RS00415

Subsystem: Pyrimidine catabolism